Path2Models BMID000000141084: Fatty acid degradation
Organism: Stackebrandtia nassauensis (strain DSM 44728 / NRRL B-16338 / NBRC 102104 / LLR-40K-21)
33 reactions and 30 genes.
The model assigns no subsystems; reactions are grouped by the KEGG pathway of their KEGG reaction, so a group may be only a fragment of its pathway. Arrows are two-way because the pipeline did not curate directions.

1. (S)-3-Hydroxybutanoyl-CoA hydro-lyase (MNXR1863_i), EC 4.2.1.-, 4.2.1.116, 4.2.1.17, 4.2.1.55
   H2O + crotonoyl-CoA(4-) <=> (S)-3-hydroxybutanoyl-CoA(4-)  (intracellular)
   Genes: Snas_1504 or Snas_3890 or MetaCyc_GHHC_114_MONOMER or MetaCyc_GHHC_713_MONOMER or MetaCyc_GHHC_1519_MONOMER or MetaCyc_GHHC_3885_MONOMER or MetaCyc_GHHC_4883_MONOMER or MetaCyc_GHHC_5497_MONOMER or MetaCyc_GHHC_5953_MONOMER

2. (S)-3-Hydroxybutanoyl-CoA:NAD+ oxidoreductase (MNXR2899_i), EC 1.1.1.157, 1.1.1.211, 1.1.1.35
   H(+) + NADH(2-) + acetoacetyl-CoA(4-) <=> (S)-3-hydroxybutanoyl-CoA(4-) + NAD(+)  (intracellular)
   Genes: Snas_3890 or Snas_1602 or Snas_1842 or Snas_5907

3. (S)-3-Hydroxybutanoyl-CoA 3-epimerase (MNXR6494_i), EC 5.1.2.3
   (R)-3-hydroxybutanoyl-CoA(4-) <=> (S)-3-hydroxybutanoyl-CoA(4-)  (intracellular)
   Genes: Snas_3890

4. (S)-hydroxyhexanoyl-CoA:NAD+ oxidoreductase (MNXR2901_i), EC 1.1.1.211, 1.1.1.35
   H(+) + NADH(2-) + 3-oxohexanoyl-CoA <=> (S)-3-hydroxyhexanoyl-CoA + NAD(+)  (intracellular)
   Genes: Snas_3890

5. (S)-Hydroxyhexanoyl-CoA hydro-lyase (MNXR1866_i), EC 4.2.1.-, 4.2.1.17, 4.2.1.74
   H2O + trans-hex-2-enoyl-CoA <=> (S)-3-hydroxyhexanoyl-CoA  (intracellular)
   Genes: Snas_1504 or Snas_3890

6. (S)-hydroxyoctanoyl-CoA:NAD+ oxidoreductase (MNXR2902_i), EC 1.1.1.211, 1.1.1.35
   H(+) + NADH(2-) + 3-oxooctanoyl-CoA <=> (S)-3-hydroxyoctanoyl-CoA + NAD(+)  (intracellular)
   Genes: Snas_3890

7. (S)-Hydroxyoctanoyl-CoA hydro-lyase (MNXR1867_i), EC 4.2.1.17, 4.2.1.74
   H2O + trans-oct-2-enoyl-CoA <=> (S)-3-hydroxyoctanoyl-CoA  (intracellular)
   Genes: Snas_1504 or Snas_3890

8. (S)-hydroxydecanoyl-CoA:NAD+ oxidoreductase (MNXR2903_i), EC 1.1.1.211, 1.1.1.35
   H(+) + NADH(2-) + 3-oxodecanoyl-CoA <=> (S)-3-hydroxydecanoyl-CoA + NAD(+)  (intracellular)
   Genes: Snas_3890

9. (S)-Hydroxydecanoyl-CoA hydro-lyase (MNXR1868_i), EC 4.2.1.17, 4.2.1.74
   H2O + trans-dec-2-enoyl-CoA <=> (S)-3-hydroxydecanoyl-CoA  (intracellular)
   Genes: Snas_1504 or Snas_3890 or MetaCyc_GHHC_114_MONOMER or MetaCyc_GHHC_713_MONOMER or MetaCyc_GHHC_1519_MONOMER or MetaCyc_GHHC_3885_MONOMER or MetaCyc_GHHC_4883_MONOMER or MetaCyc_GHHC_5497_MONOMER or MetaCyc_GHHC_5953_MONOMER

10. (S)-3-hydroxydodecanoyl-CoA:NAD+ oxidoreductase (MNXR2904_i), EC 1.1.1.211, 1.1.1.35
   H(+) + NADH(2-) + 3-oxolauroyl-CoA <=> (S)-3-hydroxylauroyl-CoA + NAD(+)  (intracellular)
   Genes: Snas_3890

11. (S)-3-Hydroxydodecanoyl-CoA hydro-lyase (MNXR1869_i), EC 4.2.1.17, 4.2.1.74
   H2O + trans-dodec-2-enoyl-CoA(4-) <=> (S)-3-hydroxylauroyl-CoA  (intracellular)
   Genes: Snas_1504 or Snas_3890

12. primary_alcohol:NAD+ oxidoreductase (MNXR5765_i), EC 1.1.1.1, 1.1.1.71
   H(+) + NADH(2-) + aldehyde <=> NAD(+) + a primary alcohol  (intracellular)
   Genes: Snas_0210 or MetaCyc_GHHC_3730_MONOMER or MetaCyc_GHHC_3979_MONOMER

13. (S)-3-Hydroxytetradecanoyl-CoA:NAD+ oxidoreductase (MNXR2905_i), EC 1.1.1.211, 1.1.1.35
   H(+) + NADH(2-) + 3-oxotetradecanoyl-CoA <=> (S)-3-hydroxytetradecanoyl-CoA + NAD(+)  (intracellular)
   Genes: Snas_3890

14. (S)-3-Hydroxytetradecanoyl-CoA hydro-lyase (MNXR1870_i), EC 4.2.1.17, 4.2.1.74
   H2O + trans-tetradec-2-enoyl-CoA <=> (S)-3-hydroxytetradecanoyl-CoA  (intracellular)
   Genes: Snas_1504 or Snas_3890

15. Aldehyde:NAD+ oxidoreductase (MNXR5569_i), EC 1.2.1.3, 1.2.1.5
   H2O + aldehyde + NAD(+) <=> 2 H(+) + NADH(2-) + fatty acid anion  (intracellular)
   Genes: Snas_1782 or MetaCyc_GHHC_752_MONOMER or MetaCyc_GHHC_1619_MONOMER or MetaCyc_GHHC_1934_MONOMER or MetaCyc_GHHC_2351_MONOMER or MetaCyc_GHHC_4141_MONOMER or MetaCyc_GHHC_1799_MONOMER

16. (S)-3-Hydroxyhexadecanoyl-CoA:NAD+ oxidoreductase (MNXR2906_i), EC 1.1.1.211, 1.1.1.35
   H(+) + NADH(2-) + 3-oxopalmitoyl-CoA(4-) <=> NAD(+) + (S)-3-hydroxypalmitoyl-CoA  (intracellular)
   Genes: Snas_3890

17. (S)-3-Hydroxyhexadecanoyl-CoA hydro-lyase (MNXR1871_i), EC 4.2.1.17, 4.2.1.74
   H2O + (E)-hexadec-2-enoyl-CoA <=> (S)-3-hydroxypalmitoyl-CoA  (intracellular)
   Genes: Snas_1504 or Snas_3890

18. Butanoyl-CoA:oxygen 2-oxidoreductase (MNXR54960_i), EC 1.3.3.6, 1.3.8.1, 1.3.8.7, 1.3.99.-, 1.3.99.2, 1.3.99.3
   H(+) + crotonoyl-CoA(4-) + FADH2 <=> H(+) + butanoyl-CoA + FAD  (intracellular)
   Genes: Snas_2907

19. butanoyl-CoA:acetyl-CoA C-butanoyltransferase (MNXR343_i), EC 2.3.1.155, 2.3.1.16, 2.3.1.9
   CoA + 3-oxohexanoyl-CoA <=> acetyl-CoA(4-) + butanoyl-CoA  (intracellular)
   Genes: Snas_0957 or Snas_3019 or Snas_3891 or Snas_5999 or Snas_2379

20. Hexanoyl-CoA:acetyl-CoA C-acyltransferase (MNXR344_i), EC 2.3.1.155, 2.3.1.16, 2.3.1.9
   CoA + 3-oxooctanoyl-CoA <=> acetyl-CoA(4-) + hexanoyl-CoA  (intracellular)
   Genes: Snas_2379

21. Octanoyl-CoA:acetyl-CoA C-acyltransferase (MNXR345_i), EC 2.3.1.155, 2.3.1.16, 2.3.1.9
   CoA + 3-oxodecanoyl-CoA <=> acetyl-CoA(4-) + octanoyl-CoA(4-)  (intracellular)
   Genes: Snas_2379

22. Decanoyl-CoA:acetyl-CoA C-acyltransferase (MNXR346_i), EC 2.3.1.155, 2.3.1.16, 2.3.1.9
   CoA + 3-oxolauroyl-CoA <=> acetyl-CoA(4-) + decanoyl-CoA  (intracellular)
   Genes: Snas_2379

23. Lauroyl-CoA:acetyl-CoA C-acyltransferase (MNXR347_i), EC 2.3.1.155, 2.3.1.16, 2.3.1.9
   CoA + 3-oxotetradecanoyl-CoA <=> acetyl-CoA(4-) + lauroyl-CoA(4-)  (intracellular)
   Genes: Snas_2379

24. myristoyl-CoA:acetylCoA C-myristoyltransferase (MNXR348_i), EC 2.3.1.155, 2.3.1.16, 2.3.1.9
   CoA + 3-oxopalmitoyl-CoA(4-) <=> acetyl-CoA(4-) + myristoyl-CoA(4-)  (intracellular)
   Genes: Snas_2379

25. Acetyl-CoA:acetyl-CoA C-acetyltransferase (MNXR341_i), EC 2.3.1.16, 2.3.1.9
   CoA + acetoacetyl-CoA(4-) <=> 2 acetyl-CoA(4-)  (intracellular)
   Genes: Snas_0957 or Snas_3019 or Snas_3891 or Snas_5999

26. Tetradecanoyl-CoA:(acceptor) 2,3-oxidoreductase (MNXR54965_i), EC 1.3.3.6, 1.3.8.7, 1.3.8.8, 1.3.8.9, 1.3.99.-, 1.3.99.13, 1.3.99.3
   H(+) + myristoyl-CoA(4-) + FAD <=> H(+) + FADH2 + trans-tetradec-2-enoyl-CoA  (intracellular)
   Genes: Snas_2907

27. Lauroyl-CoA:(acceptor) 2,3-oxidoreductase (MNXR54964_i), EC 1.3.3.6, 1.3.8.7, 1.3.8.8, 1.3.99.-, 1.3.99.13, 1.3.99.3
   H(+) + lauroyl-CoA(4-) + FAD <=> H(+) + FADH2 + trans-dodec-2-enoyl-CoA(4-)  (intracellular)
   Genes: Snas_2907

28. Decanoyl-CoA:(acceptor) 2,3-oxidoreductase (MNXR54963_i), EC 1.3.3.6, 1.3.8.7, 1.3.8.8, 1.3.99.-, 1.3.99.13, 1.3.99.3
   H(+) + FADH2 + trans-dec-2-enoyl-CoA <=> H(+) + decanoyl-CoA + FAD  (intracellular)
   Genes: Snas_2907

29. Octanoyl-CoA:oxygen 2-oxidoreductase (MNXR54962_i), EC 1.3.3.6, 1.3.8.7, 1.3.8.8, 1.3.99.-, 1.3.99.13, 1.3.99.3
   H(+) + octanoyl-CoA(4-) + FAD <=> H(+) + FADH2 + trans-oct-2-enoyl-CoA  (intracellular)
   Genes: Snas_2907

30. Hexanoyl-CoA:(acceptor) 2,3-oxidoreductase (MNXR54961_i), EC 1.3.3.6, 1.3.8.1, 1.3.8.7, 1.3.8.8, 1.3.99.-, 1.3.99.13, 1.3.99.2, 1.3.99.3
   H(+) + FADH2 + trans-hex-2-enoyl-CoA <=> H(+) + hexanoyl-CoA + FAD  (intracellular)
   Genes: Snas_2907

31. cis,cis-3,6-Dodecadienoyl-CoA delta3-cis-delta2-trans-isomerase (MNXR41664_i), EC 5.3.3.8
   trans,cis-Lauro-2,6-dienoyl-CoA <=> cis,cis-3,6-Dodecadienoyl-CoA  (intracellular)
   Genes: Snas_3890

32. Palmitoyl-CoA:oxygen 2-oxidoreductase (MNXR54966_i), EC 1.3.3.6, 1.3.8.7, 1.3.8.8, 1.3.8.9, 1.3.99.-, 1.3.99.13, 1.3.99.3
   H(+) + palmitoyl-CoA + FAD <=> H(+) + FADH2 + (E)-hexadec-2-enoyl-CoA  (intracellular)
   Genes: Snas_2907

33. Palmitate:CoA ligase (AMP-forming) (MNXR2003_i), EC 6.2.1.12, 6.2.1.3
   diphosphate(3-) + AMP + palmitoyl-CoA <=> palmitate + CoA + ATP  (intracellular)
   Genes: Snas_2335 or Snas_4869